Chloroalkane and chloroalkene degradation in Acetobacter pasteurianus IFO 3283-22
Subsystem of Path2Models BMID000000141614, a genome-scale metabolic model of Acetobacter pasteurianus IFO 3283-22. It holds 4 reactions and 5 genes.
The model assigns no subsystems; reactions are grouped by the KEGG pathway of their KEGG reaction, so a group may be only a fragment of its pathway. Arrows are two-way because the pipeline did not curate directions.

1. trans-3-Chloro-2-propene-1-ol:NAD+ oxidoreductase (MNXR15972_i), EC 1.1.1.1
   H(+) + NADH(2-) + trans-3-Chloroallyl aldehyde <-> 3-chloroprop-2-en-1-ol + NAD(+)  (intracellular)
   Genes: APA22_00250 or APA22_08590 or APA22_12700

2. cis-3-chloro-2-propene-1-ol:NAD+ oxidoreductase (MNXR15973_i), EC 1.1.1.1
   H(+) + NADH(2-) + cis-3-Chloroallyl aldehyde <-> cis-3-chloroprop-2-en-1-ol + NAD(+)  (intracellular)
   Genes: APA22_00250 or APA22_08590 or APA22_12700

3. 2-chloroethanol:cytochrome c oxidoreductase (MNXR59819_i), EC 1.1.2.8
   2 H(+) + chloroacetaldehyde + 2 ferrocytochrome c <-> 2 ferricytochrome c + 2-chloroethanol  (intracellular)
   Genes: APA22_00870 or APA22_22100

4. 2-chloroethanol:cytochrome c oxidoreductase (MNXR61041_i), EC 1.1.2.7
   2 H(+) + 2 a reduced cytochrome cL + chloroacetaldehyde <-> 2-chloroethanol + 2 Cytochrome cL  (intracellular)
   Genes: APA22_00870 or APA22_22100